One subsystem of m9-EX_glc_e7.44-EX_h2o2_e0.5-oxidative_stress_60minContext_Model (extrevaro/e-merlin), a genome-scale metabolic model of Pseudomonas putida KT2440: 3 reactions and 5 genes.
The model file names no subsystems; reactions are grouped by the subsystem or pathway that their identifiers have in BiGG, VMH, KEGG or MetaCyc, so a group may be only a fragment of its pathway.

1. Glycolate oxidase, EC 1.1.3.15
   Glycolate C2H3O3 + O2 → Glyoxylate + Hydrogen peroxide  (cytosol)
   Genes: PP_3745 and PP_3746 and PP_3747

2. Glycine oxidase, EC 1.4.3.19, 1.4.3.3
   Glycine + H2O + O2 → Glyoxylate + Hydrogen peroxide + Ammonium  (cytosol)
   Genes: PP_0612

3. (3R)-3-Hydroxybutanoyl-CoA hydro-lyase, EC 4.2.1.55
   (R)-3-Hydroxybutyryl-CoA ⇌ Crotonoyl-CoA + H2O  (cytosol)
   Genes: PP_4817

Genes: PP_3745, PP_3746, PP_3747, PP_0612, PP_4817

Subsystem: Glyoxylate and dicarboxylate metabolism